536232.3 (emmamglass/PATHGENN): D-Glutamine and D-glutamate metabolism
Organism: Clostridium botulinum A2 str. Kyoto
4 reactions and 5 genes.
The model file names no subsystems; reactions are grouped by the subsystem or pathway that their identifiers have in BiGG, VMH, KEGG or MetaCyc, so a group may be only a fragment of its pathway.
Gene identifiers with a prefix, such as cby:CLM_4055, appear to be sequence matches in KEGG and can belong to other species.

1. Glutamate Racemase, EC 5.1.1.3
   L-Glutamate ⇌ D-Glutamate  (cytosol)
   Genes: cby:CLM_4055

2. UDP-N-acetylmuramoyl-L-alanine:D-glutamate ligase(ADP-forming), EC 6.3.2.9
   UDP-N-acetylmuramoyl-L-alanine + D-Glutamate + ATP → UDP-N-acetylmuramoyl-L-alanyl-D-glutamate + ADP + Phosphate + H+  (cytosol)
   Genes: ped:ING2D1G_0577 or cby:CLM_4002

3. UDP-N-acetylmuramate:L-alanine ligase (ADP-forming), EC 6.3.2.8
   ATP + L-Alanine + UDP-MurNAc → ADP + Phosphate + H+ + UDP-N-acetylmuramoyl-L-alanine  (cytosol)
   Genes: cby:CLM_4040

4. D-Glutamine amidohydrolase, EC 3.5.1.2, 3.5.1.35, 3.5.1.38
   D-Glutamine + H2O → NH3 + D-Glutamate  (cytosol)
   Genes: cby:CLM_3173